One subsystem of AGORA2 Salmonella enterica subsp enterica serovar Agona str 56 O 08, a genome-scale metabolic model of Salmonella enterica subsp enterica serovar Agona str 56 O 08, version 2.01: 19 reactions and 13 genes.

reaction | equation | compartment | EC | gene rule | PMID
8-amino-7-oxononanoate synthase | L-alanine + H+ + Pimeloyl-CoA ⇌ 8-Amino-7-oxononanoate + CO2 + CoA | cytosol | 2.3.1.47 | - | -
adenosylmethionine-8-amino-7-oxononanoate transaminase | 8-Amino-7-oxononanoate + S-Adenosyl-L-methionine ⇌ S-Adenosyl-4-methylthio-2-oxobutanoate + 7,8-Diaminononanoate | cytosol | 2.6.1.62 | 1265629.3.4325.peg | -
dethiobiotin synthase | ATP + CO2 + 7,8-Diaminononanoate → ADP + Dethiobiotin + 3 H+ + phosphate | cytosol | 6.3.3.3 | 1265629.3.1122.peg or 1265629.3.4321.peg | -
Biotin synthase | S-Adenosyl-L-methionine + Dethiobiotin + Sulfur → Biotin + 5-Deoxyadenosine + H+ + L-methionine | cytosol | 2.8.1.6 | 1265629.3.4324.peg | -
Biotin-amide amidohydrolase | Biotin amide + H2O ⇌ Biotin + Ammonium | cytosol | - | SA56_RS23460 or WP_000789870.1 | -
Biotin sulfoxide reductase | d-biotin d-sulfoxide + H+ + NADH → Biotin + H2O + NAD+ | cytosol | 1.-.-.- | SA56_RS12700 or WP_000148467.1 | -
Biotin sulfoxide reductase | d-biotin d-sulfoxide + H+ + NADPH → Biotin + H2O + NADP+ | cytosol | 1.-.-.- | SA56_RS12700 or WP_000148467.1 | -
biotin-carboxyl-carrier-protein:carbon-dioxide ligase (ADP-forming) | Holocarboxylase (biotin covalent bound to Lys residue of apoC) + ATP + Bicarbonate → ADP + Carboxybiotin-carboxyl-carrier protein + H+ + phosphate | cytosol | - | (SA56_RS16280 and unknown gene and SA56_RS20915 and SA56_RS16285) or WP_000815602.1 | -
Biotinidase (Biotin) | Biocytin + H2O → Biotin + L-lysine | cytosol | 3.5.1.12 | SA56_RS23460 or WP_000789870.1 | -
Malonyl-CoA methyltransferase BioC | S-Adenosyl-L-methionine + Malonyl-CoA → S-Adenosyl-L-homocysteine + Malonyl-CoA methyl ester | cytosol | 2.1.1.197 | - | -
Malonyl-CoA condensation catalyzed by FabH | H+ + Malonyl-[acyl-carrier protein] + Malonyl-CoA methyl ester → 3-ketoglutaryl-ACP methyl ester + CO2 + CoA | cytosol | - | - | -
3-ketoacyl-ACP-reductase (FabG) | 3-ketoglutaryl-ACP methyl ester + H+ + NADPH → 3-hydroxyglutaryl-ACP methyl ester + NADP+ | cytosol | - | - | -
3-hydroxyacyl-ACP-dehydratase (FabZ) | 3-hydroxyglutaryl-ACP methyl ester → Enoylglutaryl-ACP methyl ester + H2O | cytosol | - | - | -
Enoyl-ACP-reductase (FabI) | Enoylglutaryl-ACP methyl ester + H+ + NADPH → Glutaryl-ACP methyl ester + NADP+ | cytosol | - | - | -
Glutaryl-ACP condensation catalyzed by FabB or FabF | Glutaryl-ACP methyl ester + H+ + Malonyl-[acyl-carrier protein] → 3-ketopimeloyl-ACP methyl ester + acyl carrier protein + CO2 | cytosol | - | - | -
3-ketoacyl-ACP-reductase (FabG) | 3-ketopimeloyl-ACP methyl ester + H+ + NADPH → 3-hydroxypimeloyl-ACP methyl ester + NADP+ | cytosol | - | - | -
3-hydroxyacyl-ACP-dehydratase (FabZ) | 3-hydroxypimeloyl-ACP methyl ester → Enoylpimeloyl-ACP methyl ester + H2O | cytosol | - | - | -
Enoyl-ACP-reductase (FabI) | Enoylpimeloyl-ACP methyl ester + H+ + NADPH → NADP+ + Pimeloyl-ACP methyl ester | cytosol | - | - | -
Cleavage of ester from pimeloyl-ACP methyl ester (BioH) | H2O + Pimeloyl-ACP methyl ester → H+ + methanol + Pimeloyl-ACP | cytosol | 3.1.1.85 | 1265629.3.1476_4.peg | -

Genes: 1265629.3.4325.peg, SA56_RS23460, WP_000789870.1, SA56_RS12700, WP_000148467.1, SA56_RS16280, SA56_RS20915, SA56_RS16285, WP_000815602.1, 1265629.3.4324.peg, 1265629.3.1122.peg, 1265629.3.4321.peg, 1265629.3.1476_4.peg

Subsystem: Biotin metabolism